glyoxylate cycle in an organism or community that the file does not name
Subsystem of B_longum_NCC2705 (cumbof/muODE), a genome-scale metabolic model of an organism or community that the file does not name. It holds 8 reactions and 2 genes.

1. acetyl-CoA:oxaloacetate C-acetyltransferase (thioester-hydrolysing) (rxn00256_c0), EC 2.3.3.3, 2.3.3.16, 2.3.3.1
   H2O + Acetyl-CoA + Oxaloacetate -> H+ + CoA + Citrate  (cytosol)
   Genes: NC_004307_2_1752
   KEGG R00351; MetaNetX MNXR96920

2. citrate hydroxymutase (rxn00973_c0), EC 4.2.1.3
   Citrate <-> Isocitrate  (cytosol)
   Genes: NC_004307_2_240
   KEGG R01324; MetaNetX MNXR95384

3. isocitrate hydro-lyase (cis-aconitate-forming) (rxn01388_c0), EC 4.2.1.3
   Isocitrate <-> H2O + cis-Aconitate  (cytosol)
   Genes: NC_004307_2_240
   KEGG R01900; MetaNetX MNXR95387

4. citrate hydro-lyase (cis-aconitate-forming) (rxn00974_c0), EC 4.2.1.3
   Citrate <-> H2O + cis-Aconitate  (cytosol)
   Genes: NC_004307_2_240
   KEGG R01325; MetaNetX MNXR95386

5. isocitrate hydro-lyase (cis-aconitate-forming) (rxn15280_c0), EC 4.2.1.3
   D-threo-Isocitric acid <-> H2O + cis-Aconitate  (cytosol)
   Genes: NC_004307_2_240

6. isocitrate hydro-lyase (cis-aconitate-forming) (rxn15281_c0), EC 4.2.1.3
   D-erythro-Isocitric acid <-> H2O + cis-Aconitate  (cytosol)
   Genes: NC_004307_2_240

7. citrate hydroxymutase (rxn15171_c0), EC 4.2.1.3
   Citrate <-> D-threo-Isocitric acid  (cytosol)
   Genes: NC_004307_2_240

8. citrate hydroxymutase (rxn15172_c0), EC 4.2.1.3
   Citrate <-> D-erythro-Isocitric acid  (cytosol)
   Genes: NC_004307_2_240

Genes: NC_004307_2_1752, NC_004307_2_240